# Cardiolipin Biosynthesis CL(18:0/16:1(9Z)/20:2(11Z,14Z)/20:4(5Z,8Z,11Z,14Z)) (SMP0212271)

Organism: Homo sapiens
Category: Metabolic

## Description
Cardiolipin (CL) is an important component of the inner mitochondrial membrane where it constitutes about 20% of the total lipid composition. It is essential for the optimal function of numerous enzymes that are involved in mitochondrial energy metabolism (Wikipedia). Cardiolipin biosynthesis occurs mainly in the mitochondria, but there also exists an alternative synthesis route for CDP-diacylglycerol that takes place in the endoplasmic reticulum. This second route may supplement this pathway. All membrane-localized enzymes are coloured dark green in the image. First, dihydroxyacetone phosphate (or glycerone phosphate) from glycolysis is used by the cytosolic enzyme glycerol-3-phosphate dehydrogenase [NAD(+)] to synthesize sn-glycerol 3-phosphate. Second, the mitochondrial outer membrane enzyme glycerol-3-phosphate acyltransferase esterifies an acyl-group to the sn-1 position of sn-glycerol 3-phosphate to form 1-acyl-sn-glycerol 3-phosphate (lysophosphatidic acid or LPA). Third, the enzyme 1-acyl-sn-glycerol-3-phosphate acyltransferase converts LPA into phosphatidic acid (PA or 1,2-diacyl-sn-glycerol 3-phosphate) by esterifying an acyl-group to the sn-2 position of the glycerol backbone. PA is then transferred to the inner mitochondrial membrane to continue cardiolipin synthesis. Fourth, magnesium-dependent phosphatidate cytidylyltransferase catalyzes the conversion of PA into CDP-diacylglycerol. Fifth, CDP-diacylglycerol--glycerol-3-phosphate 3-phosphatidyltransferase synthesizes phosphatidylglycerophosphate (PGP). Sixth, phosphatidylglycerophosphatase and protein-tyrosine phosphatase dephosphorylates PGP to form phosphatidylglycerol (PG). Last, cardiolipin synthase catalyzes the synthesis of cardiolipin by transferring a phosphatidyl group from a second CDP-diacylglycerol to PG. It requires a divalent metal cation cofactor.

## Reactions among these elements
1. Dihydroxyacetone phosphate + NADH => Glycerol 3-phosphate + NAD; catalysed by Glycerol-3-phosphate dehydrogenase [NAD(+)], cytoplasmic (GPD1)
2. LysoPA(18:0/0:0) + Palmitoleyl-CoA => PA(18:0/16:1(9Z)) + Coenzyme A; catalysed by 1-Acyl-sn-glycerol-3-phosphate acyltransferase epsilon (AGPAT5)
3. Cytidine triphosphate + PA(18:0/16:1(9Z)) => Pyrophosphate + CDP-DG(18:0/16:1(9Z)); catalysed by Phosphatidate cytidylyltransferase 2 (CDS2)
4. CDP-DG(18:0/16:1(9Z)) + Glycerol 3-phosphate => PGP(18:0/16:1(9Z)) + Cytidine monophosphate; catalysed by CDP-diacylglycerol--glycerol-3-phosphate 3-phosphatidyltransferase, mitochondrial (PGS1)

## Proteins
Glycerol-3-phosphate dehydrogenase [NAD(+)], cytoplasmic (GPD1, P21695); 1-Acyl-sn-glycerol-3-phosphate acyltransferase epsilon (AGPAT5, Q9NUQ2); Phosphatidate cytidylyltransferase 2 (CDS2, O95674); CDP-diacylglycerol--glycerol-3-phosphate 3-phosphatidyltransferase, mitochondrial (PGS1, Q32NB8); Phosphatidylglycerophosphatase and protein-tyrosine phosphatase 1 (PTPMT1, Q8WUK0); Cardiolipin synthase (CRLS1, Q9UJA2); Glycerol-3-phosphate acyltransferase

## Genes in the diagram
GPAM

## Metabolites
CDP-DG(18:0/16:1(9Z)); Coenzyme A; Cytidine monophosphate; Cytidine triphosphate; Dihydroxyacetone phosphate; Glycerol 3-phosphate; Heptadecanoyl-CoA; Hydrogen Ion; LysoPA(18:0/0:0); NAD; NADH; PA(18:0/16:1(9Z)); Palmitoleyl-CoA; PG(16:0/16:0); PGP(18:0/16:1(9Z)); Phosphate; Pyrophosphate; Water

## References
PMID 16678169, PMID 21173190, PMID 22409430, PMID 18238778, PMID 24549054, PMID 7772607, PMID 14702039, PMID 17974005